Model Exported from COBRA Toolbox (emilpaulitz/PCM): MetaCyc:D-galactose detoxification
Organism: an organism or community that the file does not name
3 reactions and 6 genes.

1. UDPG epimerase, EC 5.1.3.2
   UDP-Glucose ⇌ UDP-alpha-D-galactose  (chloroplast)

2. UTP:alpha-D-galactose-1-phosphate uridylyltransferase, EC 2.7.7.10, 2.7.7.64
   Uridine triphosphate + alpha-D-Galactose 1-phosphate ⇌ Diphosphate, Pyrophosphate + UDP-alpha-D-galactose + H+, proton  (chloroplast)
   Genes: Potri.002G077400 or Potri.005G183200 or Potri.019G034400 or Potri.006G233200
   Note: Evidence and GPR from Uniprot or BRENDA

3. ATP:alpha-D-galactose 1-phosphotransferase, EC 2.7.1.6
   Adenosine 5-triphosphate + H+, proton + alpha-D-Galactose ⇌ Adenosine 5-diphosphate + alpha-D-Galactose 1-phosphate  (chloroplast)
   Genes: Potri.008G102800 or Potri.010G148100
   Note: Evidence and GPR from Uniprot or BRENDA

Genes: Potri.008G102800, Potri.010G148100, Potri.002G077400, Potri.005G183200, Potri.019G034400, Potri.006G233200